One subsystem of AGORA2 Yersinia enterocolitica subsp palearctica YO527, a genome-scale metabolic model of Yersinia enterocolitica subsp palearctica YO527, version 2.01: 9 reactions and 19 genes.

reaction | equation | compartment | EC | gene rule | PMID
3, 4-Dihydroxyphenylethyleneglycol:NAD+ Oxidoreductase | 3,4-Dihydroxymandelaldehyde + H+ + NADH <=> 3,4-Dihydroxyphenylethyleneglycol + NAD+ | cytosol | 1.1.1.1 | WP_005159767.1 or YEPO527_RS19420 or YEPO527_RS14950 | -
3-Maleylpyruvate cis-trans-isomerase | Maleylpyruvate <=> 3-Fumarylpyruvate | cytosol | - | WP_038892042.1 or WP_004391442.1 or WP_013649446.1 | -
prephenate dehydrogenase | NAD+ + Prephenate => 3-(4-hydroxyphenyl)pyruvate + CO2 + NADH | cytosol | 1.3.1.12 | YEPO527_RS12205 | -
4-Hydroxyphenylpyruvate:oxygen oxidoreductase (decarboxylating) | 2 3-(4-hydroxyphenyl)pyruvate + O2 => 2 4-hydroxyphenylacetate + 2 CO2 | cytosol | - | WP_013650106.1 | -
Tyrosine Transaminase | 2-Oxoglutarate + L-tyrosine <=> 3-(4-hydroxyphenyl)pyruvate + L-glutamate | cytosol | 2.6.1.1, 2.6.1.5, 2.6.1.57, 2.6.1.9 | (YEPO527_RS09470 or YEPO527_RS16700 or YEPO527_RS13080 or YEPO527_RS10730) or YEPO527_RS14280 or (unknown gene and YEPO527_RS02535) | -
PrephenateNADP+ oxidoreductase(decarboxylating) | NADP+ + Prephenate => 3-(4-hydroxyphenyl)pyruvate + CO2 + NADPH | cytosol | 1.3.1.13 | YEPO527_RS12205 | -
ATP:[protein]-L-tyrosine O-phosphotransferase (receptor-type) | ATP + H+ + Protein tyrosine <=> Protein Tyrosine Phosphate + ADP | cytosol | - | WP_013649178.1 or WP_005157351.1 or WP_038892840.1 | -
Catechol O-Methyltransferase | S-Adenosyl-L-methionine + Tyramine => N-methyltyraminium + S-Adenosyl-L-homocysteine + H+ | cytosol | 2.1.1.6 | YEPO527_RS02770 | -
Aldehyde Oxidase Tyrosine Metabolism | 2,5-dihydroxybenzoate + Hydrogen peroxide + H+ <=> Gentisate aldehyde + H2O + O2 | cytosol | 1.2.3.1 | WP_005164659.1 | -

Genes: WP_005159767.1, YEPO527_RS19420, YEPO527_RS14950, WP_013650106.1, WP_038892042.1, WP_004391442.1, WP_013649446.1, YEPO527_RS12205, WP_013649178.1, WP_005157351.1, WP_038892840.1, YEPO527_RS02770, YEPO527_RS09470, YEPO527_RS16700, YEPO527_RS13080, YEPO527_RS10730, YEPO527_RS14280, YEPO527_RS02535, WP_005164659.1

Subsystem: Tyrosine metabolism